GCF_000311745_Av (hariszaf/metabolic_toy_model): Lipid Metabolism
Organism: an organism or community that the file does not name
3 reactions and 3 genes.
The model file names no subsystems; reactions are grouped by the subsystem or pathway that their identifiers have in BiGG, VMH, KEGG or MetaCyc, so a group may be only a fragment of its pathway.

reaction | equation | compartment | EC | gene rule | PMID
Glycerate kinase | ATP + (R)-Glycerate → 3-Phospho-D-glycerate + ADP + H+ | cytosol | - | NZ_HE978532_1_651 | -
Glycerol kinase (reversible) | ATP + Glycerol → ADP + Glycerol 3-phosphate + H+ | cytosol | - | NZ_HE978531_1_1114 | -
NAD diphosphatase, peroxisomal | H2O + Nicotinamide adenine dinucleotide ⇌ AMP + NMN + 2 H+ | cytosol | - | NZ_HE978531_1_326 | -